One subsystem of AGORA2 Actinomyces urogenitalis S6 C4, a genome-scale metabolic model of Actinomyces urogenitalis S6 C4, version 2.01: 4 reactions and 8 genes.

1. L-arabinitol:NADP oxidoreductase, EC 1.1.1.21
   L-arabinitol + NADP+ ⇌ L-arabinose + H+ + NADPH  (cytosol)
   Genes: HMPREF1626_RS09350 or HMPREF1626_RS09390 or HMPREF1626_RS01120 or HMPREF1626_RS02590 or HMPREF1626_RS01325

2. L-arabinose isomerase, EC 5.3.1.4
   L-arabinose ⇌ L-Ribulose  (cytosol)
   Genes: HMPREF1626_RS02100

3. L-ribulose-phosphate 4-epimerase, EC 5.1.3.4
   L-Ribulose 5-phosphate ⇌ D-xylulose 5-phosphate(2-)  (cytosol)
   Genes: HMPREF1626_RS01940

4. xylose isomerase, EC 5.3.1.5
   aldehydo-D-xylose ⇌ D-xylulose  (cytosol)
   Genes: HMPREF1626_RS02055

Subsystem: Pentose and glucuronate interconversions